# Peroxisome - Calothrix sp. 336/3
KEGG pathway calh04146
Organism: Calothrix sp. 336/3 (Prokaryotes > Bacteria > Cyanobacteriota > Calothrix)
Genes are placed on KEGG's reference pathway by orthology. The organism may not use every step.
Class: Cellular Processes > Transport and catabolism

[Genes]
* IJ00_15820: long-chain fatty acid--CoA ligase [K01897; EC 6.2.1.3]
* IJ00_23560: alanine--glyoxylate aminotransferase [K00830; EC 2.6.1.44, 2.6.1.45, 2.6.1.51]
* IJ00_20645: isocitrate dehydrogenase [K00031; EC 1.1.1.42]
* IJ00_12990: superoxide dismutase [K04564; EC 1.15.1.1]
* IJ00_14620: superoxide dismutase [K04564; EC 1.15.1.1]
